One subsystem of iMK_draft05 (jdtibochab/sensitivityAnalysis), a genome-scale metabolic model of an organism or community that the file does not name: 3 reactions and 7 genes.
The model file names no subsystems; reactions are grouped by the subsystem or pathway that their identifiers have in BiGG, VMH, KEGG or MetaCyc, so a group may be only a fragment of its pathway.

1. Alanine---tRNA ligase, EC 6.1.1.7
   ATP C10H12N5O13P3 + L-Alanine + TRNA(Ala) → AMP C10H12N5O7P + Diphosphate + L-Alanyl-tRNA(Ala)  (mitochondria)
   Genes: CylT007626-RA or CylT010947-RA or CylT012518-RA or CylT012999-RA or CylT027777-RA or CylT029341-RA

2. L-aspartate oxidase, EC 1.4.3.16, 1.4.3.2
   H2O + L-Aspartate + O2 → Ammonium + Hydrogen peroxide + Oxaloacetate  (cytosol)
   Genes: CylT013397-RA

3. L-aspartate oxidase, mitochondria, EC 1.4.3.16, 1.4.3.2
   H2O + L-Aspartate + O2 → Ammonium + Hydrogen peroxide + Oxaloacetate  (mitochondria)
   Genes: CylT013397-RA

Genes: CylT007626-RA, CylT010947-RA, CylT012518-RA, CylT012999-RA, CylT027777-RA, CylT029341-RA, CylT013397-RA

Subsystem: Alanine and aspartate metabolism